Riboflavin metabolism in Homo sapiens
Subsystem of blankName (saracardoso/Metabolic_Models), a genome-scale metabolic model of Homo sapiens. It holds 6 reactions and 13 genes.

- FAD + H2O -> AMP + FMN + 2 H+ in the cytosol. MAR06509 (EC 3.6.1.9, 3.6.1.18), encoded by ENPP3 or ENPP1. PMID 11579996, 11946484, 1315502, 5636362, 8881717, 9211338. Rhea 13890, 13889; KEGG R00160; MetaNetX MNXR99209. Closed in the default model.
- FMN + H2O -> Pi + riboflavin in the cytosol. MAR06507 (EC 3.1.3.2), encoded by ACP3 or ACP5 or ACP4 or ACP1 or PXYLP1 or ACP6 or ACP7. PMID 12623014, 14630025. Rhea 35588, 35587; KEGG R00548; MetaNetX MNXR95393. Closed in the default model.
- ATP + riboflavin -> ADP + FMN + H+ in the cytosol. MAR06506 (EC 2.7.1.26), encoded by RFK. PMID 12623014, 14630025. Rhea 14358, 14357; KEGG R00549; MetaNetX MNXR103429. Closed in the default model.
- ATP + FMN + H+ -> FAD + PPi in the cytosol. MAR06508 (EC 2.7.7.2), encoded by FLAD1 or LENEP. PMID 16643857, 2157358, 6298797. Rhea 17238, 17237; KEGG R00161; MetaNetX MNXR95501. Closed in the default model.
- FAD + H+ + NADH -> FADH2 + NAD+ in the cytosol. MAR06510 (EC 1.5.1.38), no gene assigned. PMID 10620517. KEGG R09748; MetaNetX MNXR99215. Closed in the default model.
- FAD + H+ + NADPH -> FADH2 + NADP+ in the cytosol. MAR06511 (EC 1.5.1.30), encoded by BLVRB. PMID 10620517. KEGG R09520; MetaNetX MNXR99216. Closed in the default model.

Genes: RFK, ACP3, ACP5, ACP4, ACP1, PXYLP1, ACP6, ACP7, FLAD1, LENEP, ENPP3, ENPP1, BLVRB